SRR9206245.asm1 (Gibbons-Lab/2021_microbiome_course_data): Exchange and demand reactions
Organism: an organism or community that the file does not name
268 reactions.

Boundary reactions, cytosol, leaves the system: P-Cresol; 4-Hydroxy-benzyl alcohol; S-Adenosyl-4-methylthio-2-oxobutanoate; Lipoate (protein bound); Siroheme.

Boundary reactions, extracellular space, both ways: (S)-Propane-1,2-diol; 1,4-alpha-D-glucan; 1,5-Diaminopentane; 2,5-diketo-D-gluconate; 2-Aminoethylphosphonate; 2-Dehydro-D-gluconate; N 2 methyl 3 5 dinitrophenyl 4 methyl 3 5 dinitroaniline; 2 methyl butanoic acid; 2 methylpropanoic acid; 2-Phosphoglycolate; N N bis 3 5 dinitrotolyl amine; 3 AMP; 3 CMP; 3-Methylbutanoic acid; 3 methylbutanoic acid; 4-Aminobutanoate; 4-Amino-5-hydroxymethyl-2-methylpyrimidine; 4-Hydroxyphenylacetate; Trans 4 Hydroxy L proline; 4 Oxopentanoate; 5'-deoxyribose; 5-Methylthio-D-ribose; L-alanine-D-glutamate-meso-2,6-diaminoheptanedioate; L-alanine-D-glutamate; L-alanine-L-glutamate; Alpha L Arabinan; L-Cysteate; 3 hydroxyheptanoic acid; 3 Hydroxy 10 phenyldecanoic acid; 3 Hydroxy 7 phenylheptanoic acid; 3 Hydroxy 6 phenylhexanoic acid; 3 Hydroxy 9 phenylnonanoic acid; 3 Hydroxy 8 phenyloctanoic acid; 3 Hydroxy 5 phenylpentanoic acic; 4-aminobenzoate-glutamate; L Arabinitol; Acetoacetate; Acetaldehyde; R Acetoin; Acetamide; Adenine; Ala L asp L; Ala L glu L; Ala-L-Thr-L; D-Alanine; L-Alanine; Ala-Gln; Ala-His; Ala-Leu; L-alanylglycine; Alginate 5 units of D mannuronate completelly acetylated; N-Acetyl-D-glucosamine(anhydrous)N-Acetylmuramic acid; L-Arabinose; Alpha-L-Arabinan (3 subunits); L-Arginine; L-Asparagine; L-Aspartate; Biotin; Butyrate (n-C4:0); Benzoate; Calcium; L-Carnosine; Cellobiose; Cys Gly; Choline; Choline sulfate; Citrate; Chloride; Carboxymycobactin T (R=8 carbon, final carbon is carboxyl group); CO2; Carbon monoxide; Coenzyme A; Co2+; L-Carnitine; Copper; Hydrogen cyanide; L-Cysteine; 2,3-dihydroxybenzoate; DAMP; Decanoate (n-C10:0); DCMP; DGMP; DIMP C10H12N4O7P; Deoxyribose; DTMP; DUMP; 1-deoxy-D-xylulose; Enterochelin; Formaldehyde; Fe2+; Iron (Fe3+); Fe(III)dicitrate; 2-3-dihydroxybenzoylserine trimer-Fe-III; Ferrypyoverdine P putida KT2440 specific; Fe-enterobactin; Folate; D-Fructose; L-Fucose; Fumarate; Sn-Glycero-3-phosphocholine; Glycerophosphoglycerol; Glycerophosphoserine; Beta D-Galactose; D-Galactose; D-Galactarate; D-Galactonate; D Galactarate; Galactitol; D-Galacturonate; Glycolaldehyde; D-Glucose; D Gluconate; D-Gluconate; D-Glucuronate; L-Glutamine; L-Glutamate; Beta-1,3/1,4-glucan (Barley, n=4, Glc beta1->3,4 Glc); Beta-1,3/1,4-glucan (Barley, n=6, Glc beta1->3,4 Glc); Glutarate; Gly asn L; Gly asp L; Gly-Cys; Glycine; Gly-Gln; Gly glu L; Gly-Leu; Gly-Met; Gly-Phe; Gly pro L C7H12N2O3; Gly-Tyr; D-Glyceraldehyde; Glycine betaine; Glycerol 3-phosphate; Glycerol; Glycolate; Glycine-glycine-glutamine tripeptide; Oxidized glutathione; Reduced glutathione; Guanine; Hydrogen; Hydrogen peroxide; H2O; Hydrogen sulfide; H+; Hydroxylamine; Bicarbonate; L-Histidine; Heptanoate; Hexanoate (n-C6:0); Isobutanol.

Boundary reactions, extracellular space, both ways: L-Isoleucine; Indole; Myo-Inositol; Iron bound extracellular staphyloferrin A; Iron bound extracellular staphyloferrin B; Potassium; D-Lactate; L-Lactate; Lactose; L-Leucine; Lipoate; Laminaribiose; L-Lysine; Lysine-glutamine-glycine tripeptide; L-Lyxose; M-Xylene; D-Malate; L-Malate; Maltose; Maltohexaose; D-Mannose; Mannotetraose; Methanol; Met L ala L C8H16N2O3S; D-Methionine; L-Methionine; 1-O-methyl-Beta-D-glucuronate; L methionine R oxide; L Methionine S oxide; Magnesium; Manganese; Molybdate; Methanesulfonate; Nitrogen; Ammonium; Nitrite; Nitrate; Nitric oxide; O2; Octadecenoate (n-C18:1); Octanoate (n-C8:0); Ornithine; Oxalate; P-methyltoluene; Phenylacetaldehyde; Phenylethyl alcohol; Phenethylamine; L-Phenylalanine; 10 Phenyldecanoic acid; 7 Phenylheptanoic acid; 6 Phenylhexanoic acid; Protoheme; 9 Phenylnonanoic acid; 8 Phenyloctanoic acid; 5 phenylvaleric acid; Phosphate; Pimelate; Propanoyl phosphate; Diphosphate; L-Proline; L-Prolinylglycine; Pentanoate; Putrescine; Pyoverdine P putida specific; Raffinose; D-Ribose; Riboflavin C17H20N4O6; L-Rhamnose; Sulfur; Salicylate; Salmochelin-S4; Salmochelin-S4-Fe-III; D-Sorbitol; Selenate; D-Serine; L-Serine; Serine-glutamine-glycine tripeptide; Siroheme; Selenite; Sulfite; Sulfate; Spermidine; Staphyloferrin A; Staphyloferrin B; Succinate; Sucrose; D-tartrate; Taurine; Thiocyanate; Thiamin; L-Threonine; Thymine; 2 4 6 Trinitrotoluene; Toluene; Trehalose; L-Tryptophan; Thiosulfate; L-Tyrosine; UDP-N-acetyl-D-glucosamine; Undecaprenyl diphosphate; Undecaprenyl phosphate; Uracil; Urate; Urea; L-Valine; Xanthine; Xanthosine 5'-phosphate; Xylotriose; D-Xylose; Xylan (4 backbone units, 1 glcur side chain); Xylan (8 backbone units, 2 glcur side chain); Xylobiose; Zinc.